output (mishakula-group/BioEMMA_article): acetate conversion to acetyl-CoA
Organism: an organism or community that the file does not name
3 reactions and 2 genes.

reaction | equation | compartment | EC | gene rule | PMID
Acetate:CoA ligase (AMP-forming) | ATP + CoA + Acetate -> PPi + H+ + AMP + Acetyl-CoA | cytosol | 6.2.1.1 | BJKHBEAE_01755 or BJKHBEAE_03349 | -
ATP:acetate adenylyltransferase | ATP + Acetate -> PPi + Acetyl adenylate | cytosol | 6.2.1.1 | BJKHBEAE_01755 or BJKHBEAE_03349 | -
acetyl adenylate:CoA acetyltransferase | CoA + Acetyl adenylate -> H+ + AMP + Acetyl-CoA | cytosol | 6.2.1.1 | BJKHBEAE_01755 or BJKHBEAE_03349 | -

Genes: BJKHBEAE_01755, BJKHBEAE_03349